# Cyanoamino acid metabolism - Pantoea ananatis AJ13355
KEGG pathway paj00460
Organism: Pantoea ananatis AJ13355 (Prokaryotes > Bacteria > Enterobacteria > Pantoea)
Genes are placed on KEGG's reference pathway by orthology. The organism may not use every step.
Class: Metabolism > Metabolism of other amino acids

Reactions
L-Asparagine => L-Aspartate. L-Asparagine + H2O <=> L-Aspartate + Ammonia (R00485, EC 3.5.1.1). Catalysed by L-asparaginase: ansA (PAJ_1427); L-asparaginase / beta-aspartyl-peptidase: ybiK (PAJ_0616).
3-Cyano-L-alanine => gamma-Glutamyl-beta-cyanoalanine. 3-Cyano-L-alanine + L-Glutamate <=> gamma-Glutamyl-beta-cyanoalanine + H2O (R03970, EC 2.3.2.2). Catalysed by gamma-glutamyltranspeptidase / glutathione hydrolase: ggt (PAJ_2933).
3-Aminopropiononitrile => gamma-Glutamyl-beta-aminopropiononitrile. 3-Aminopropiononitrile + L-Glutamate <=> gamma-Glutamyl-beta-aminopropiononitrile + H2O (R03971, EC 2.3.2.2). Catalysed by gamma-glutamyltranspeptidase / glutathione hydrolase: ggt.
Dhurrin => (S)-4-Hydroxymandelonitrile. Dhurrin + H2O <=> (S)-4-Hydroxymandelonitrile + beta-D-Glucose (R10035, EC 3.2.1.21). Catalysed by beta-glucosidase: bglX (PAJ_0567).
Glycine <=> L-Serine. 5,10-Methylenetetrahydrofolate + Glycine + H2O <=> Tetrahydrofolate + L-Serine (R00945, EC 2.1.2.1). Catalysed by glycine hydroxymethyltransferase: glyA1 (PAJ_2166).
Prunasin => Mandelonitrile. Prunasin + H2O <=> Mandelonitrile + D-Glucose (R02558, EC 3.2.1.21). Catalysed by beta-glucosidase: bglX.
Amygdalin => Prunasin. Prunasin + D-Glucose <=> Amygdalin + H2O (R02985, EC 3.2.1.21). Catalysed by beta-glucosidase: bglX.
Lotaustralin => (2R)-2-Hydroxy-2-methylbutanenitrile. Lotaustralin + H2O <=> (2R)-2-Hydroxy-2-methylbutanenitrile + beta-D-Glucose (R10039, EC 3.2.1.21). Catalysed by beta-glucosidase: bglX.
Linamarin => Acetone cyanohydrin. Linamarin + H2O <=> Acetone cyanohydrin + beta-D-Glucose (R10040, EC 3.2.1.21). Catalysed by beta-glucosidase: bglX.

Compounds on the reference map, across all species
Ammonia; Glycine; L-Aspartate; L-Serine; L-Phenylalanine; L-Tyrosine; L-Cysteine; L-Asparagine; L-Valine; Glutamate; L-Isoleucine; Formamide; Mandelonitrile; Prunasin; Hydrogen cyanide; Alanine; Linamarin; 3-Cyano-L-alanine; Acetone cyanohydrin; N-Hydroxy-L-tyrosine; (E)-2-Methylpropanal oxime; (S)-4-Hydroxymandelonitrile; (E)-4-Hydroxyphenylacetaldoxime; Dhurrin; 3-Aminopropiononitrile; gamma-Glutamyl-beta-cyanoalanine; alpha-Aminopropiononitrile; gamma-Amino-gamma-cyanobutanoate; gamma-Glutamyl-beta-aminopropiononitrile; Amygdalin; Lotaustralin; N,N-Dihydroxy-L-tyrosine; Phenylacetonitrile; (Z)-Phenylacetaldehyde oxime; (2R)-2-Hydroxy-2-methylbutanenitrile; (E)-2-Methylbutanal oxime; N-Hydroxy-L-phenylalanine; (E)-Phenylacetaldoxime; N,N-Dihydroxy-L-phenylalanine; N-Hydroxy-L-isoleucine; N,N-Dihydroxy-L-isoleucine; (Z)-2-Methylbutanal oxime; N-Hydroxy-L-valine; N,N-Dihydroxy-L-valine; (Z)-2-Methylpropanal oxime

Related pathways
Alanine, aspartate and glutamate metabolism; Glycine, serine and threonine metabolism; Cysteine and methionine metabolism; Valine, leucine and isoleucine biosynthesis; Tyrosine metabolism; Phenylalanine metabolism; beta-Alanine metabolism; Selenocompound metabolism; D-Amino acid metabolism; Glutathione metabolism; Nitrogen metabolism
